Xenobiotics metabolism in Escherichia coli MS 196 1
Subsystem of AGORA2 Escherichia coli MS 196 1, a genome-scale metabolic model of Escherichia coli MS 196 1, version 2.01. It holds 39 reactions and 43 genes.

reaction | equation | compartment | EC | gene rule | PMID
AMMCL: 2-Aryl-2-methylmalonate carboxy-lyase | 2-Aryl-2-methylmalonate + H+ ⇌ 2-Arylpropionate + CO2 | cytosol | - | WP_001283490.1 or HMPREF9551_RS15325 | -
APOR: alcophosphamide:NAD+ oxidoreductase | Aldophosphamide + H+ + NADH ⇌ Alcophosphamide + NAD+ | cytosol | - | HMPREF9551_RS21905 or WP_000741518.1 or HMPREF9551_RS06720 or WP_000737348.1 or HMPREF9551_RS10540 or HMPREF9551_RS22900 or HMPREF9551_RS06835 | -
CBZALDDH: 2-carboxybenzaldehyde dehydrogenase | H2O + NAD+ + o-Formylbenzoic acid ⇌ 2 H+ + NADH + Phthalate | cytosol | - | WP_000799956.1 or HMPREF9551_RS18480 | -
CHAOR: Cyclohexylamine:oxygen oxidoreductase (deaminating) | Cyclohexylamine + H2O + O2 → Cyclohexanone + Hydrogen peroxide + Ammonium | cytosol | - | HMPREF9551_RS18170 or WP_001094491.1 | -
HCHACHL: (1-Hydroxycyclohexan-1-yl)acetyl-CoA cyclohexanone-lyase | (1-Hydroxycyclohexan-1-yl)acetyl-CoA ⇌ Acetyl-CoA + Cyclohexanone + H+ | cytosol | - | HMPREF9551_RS19325 or WP_001013499.1 | -
CHDAH: cyclohexane-1,2-dione acylhydrolase (decyclizing) | 6-Oxohexanoate + H+ ⇌ Cyclohexan-1,2-dione + H2O | cytosol | - | HMPREF9551_RS13035 | -
CIAH: cyclic-imide amidohydrolase (decyclicizing) | H2O + 2,5-Pyrroledione ⇌ H+ + Maleamate | cytosol | - | WP_001264451.1 | -
CLCMBCT: cis-2-Chloro-4-carboxymethylenebut-2-en-1,4-olide cis-trans-isomerase | cis-2-Chlorodienelactone ⇌ trans-2-Chlorodienelactone | cytosol | - | WP_000781202.1 or HMPREF9551_RS13030 | -
CLPOR: cis-3-Chloro-2-propene-1-ol:NAD+ oxidoreductase | cis-3-Chloro-2-propene-1-ol + NAD+ ⇌ cis-3-Chloroallyl aldehyde + H+ + NADH | cytosol | - | HMPREF9551_RS21905 or HMPREF9551_RS06720 or WP_000737348.1 or HMPREF9551_RS10540 or HMPREF9551_RS22900 or HMPREF9551_RS06835 or WP_000741518.1 | -
CSPRNAH: Cephalosporin-C acetylhdrolase | Cephalosporin C + H2O ⇌ Acetate + Deacetylcephalosporin C + H+ | cytosol | - | WP_001336442.1 | -
DCAMT: Malonyl-CoA:3,4-dichloroaniline N-malonyltransferase | 3,4-Dichloroaniline + Malonyl-CoA ⇌ N-(3,4-Dichlorophenyl)-malonamate + CoA | cytosol | - | HMPREF9551_RS22970 or WP_000187925.1 | -
DCMTHCL: Dichloromethane chloride-lyase (chloride-hydrolysing) | Dichloromethane + H2O ⇌ 2 Hydrochloric Acid + formaldehyde | cytosol | - | HMPREF9551_RS18970 or HMPREF9551_RS03495 or WP_000281668.1 | -
FALDOR: formaldehyde:NAD+ oxidoreductase (mycothiol-formylating) | formaldehyde + Mycothiol + NAD+ ⇌ H+ + NADH + S-Formylmycothiol | cytosol | - | WP_000799956.1 or HMPREF9551_RS18480 | -
DHFUAH: 5,6-dihydro-5-fluorouracil amidohydrolase | 5,6-Dihydro-5-fluorouracil + H2O ⇌ alpha-Fluoro-beta-ureidopropionic acid + H+ | cytosol | - | HMPREF9551_RS07420 | -
DOFCAH: 5-deoxy-5-fluorocytidine aminohydrolase | 5-Deoxy-5-fluorocytidine + H2O + H+ ⇌ 5-Deoxy-5-fluorouridine + Ammonium | cytosol | - | HMPREF9551_RS16645 | -
FASPIH: N-Formimino-L-aspartate iminohydrolase | H2O + N-Formimino-L-aspartate ⇌ N-Formyl-L-aspartate + Ammonium | cytosol | - | HMPREF9551_RS16590 | -
FDOUPT: ATP:5-fluorodeoxyuridine 5-phosphotransferase | 5-Fluorodeoxyuridine + ATP ⇌ 5-Fluorodeoxyuridine monophosphate + ADP | cytosol | - | WP_001173673.1 | -
FUDNPT: ATP:5-fluorouridine 5-phosphotransferase | 5-Fluorouridine + ATP ⇌ 5-Fluorouridine monophosphate + ADP | cytosol | - | WP_000808393.1 or HMPREF9551_RS11100 | -
FUMNPRT: 5-fluorouridine monophosphate:diphosphate phospho-alpha-D-ribosyl-transferase | 5-Fluorouracil + H+ + 5-Phospho-alpha-D-ribose 1-diphosphate ⇌ 5-Fluorouridine monophosphate + Diphosphate | cytosol | - | HMPREF9551_RS15540 or WP_000334216.1 | -
GEMPPT: ATP:guanidinoethyyl-methyl-phosphate phosphotransferase | ATP + Guanidinoethyl methyl phosphate ⇌ ADP + H+ + N-Phosphoguanidinoethyl methyl phosphate | cytosol | - | HMPREF9551_RS14740 or WP_000529576.1 | -
HBZLFCL: 4-Hydroxybenzoylformate carboxy-lyase | 4-Hydroxybenzoylformate + H+ ⇌ 4-Hydroxybenzaldehyde (iJN746) + CO2 | cytosol | - | HMPREF9551_RS12555 | -
HMR_7038: Trichloroethanol:NAD+ Oxidoreductase | Chloral Hydrate + H+ + NADH → Trichloroethanol + H2O + NAD+ | cytosol | 1.1.1.1 | HMPREF9551_RS21905 or WP_000741518.1 or HMPREF9551_RS06835 or HMPREF9551_RS22900 or HMPREF9551_RS10540 or WP_000737348.1 or HMPREF9551_RS06720 | -
HMSALDOR: 4-Hydroxymethylsalicylaldehyde: NAD+ Oxidoreductase | 2-Hydroxy-4-hydroxymethyl-benzaldehyde + H2O + NAD+ ⇌ 4-Hydroxymethylsalicylate + 2 H+ + NADH | cytosol | - | WP_000799956.1 or HMPREF9551_RS18480 | -
HNALDOR: 1-Hydroxy-2-naphthaldehyde: NAD+ Oxidoreductase | 1-Hydroxy-2-naphthaldehyde + H2O + NAD+ ⇌ 1-Hydroxy-2-naphthoate + 2 H+ + NADH | cytosol | - | WP_000799956.1 or HMPREF9551_RS18480 | -
HOCHCCOAH: 2-hydroxy-6-oxocyclohexane-1-carbonyl-CoA hydrolase (decyclizing) | 6-Oxo-2-hydroxycyclohexane-1-carboxyl-CoA + H2O ⇌ 3-Hydroxypimelyl-CoA + H+ | cytosol | - | HMPREF9551_RS11845 or HMPREF9551_RS13940 | -
HPTHOOR: 4-hydroxy-5-phenyltetrahydro-1,3-oxazin-2-one:NAD+ oxidoreductase | 4-Hydroxy-5-phenyltetrahydro-1,3-oxazin-2-one + NAD+ ⇌ 5-Phenyl-1,3-oxazinane-2,4-dione + H+ + NADH | cytosol | - | HMPREF9551_RS21905 or HMPREF9551_RS10540 or WP_000737348.1 or HMPREF9551_RS06720 or HMPREF9551_RS06835 or HMPREF9551_RS22900 or WP_000741518.1 | -
IPBET: 3-Isopropylbut-3-enoyl-CoA thioesterase | 3-Isopropylbut-3-enoyl-CoA + H2O ⇌ 3-Isopropylbut-3-enoic acid + CoA + 2 H+ | cytosol | - | HMPREF9551_RS11845 or HMPREF9551_RS13940 | -
KCHCCOAH: 2-Ketocyclohexane-1-carboxyl-CoA Hydrolase | 2-Oxocyclohexane-1-carbonyl-CoA + H2O ⇌ 2 H+ + Pimeloyl-CoA | cytosol | - | HMPREF9551_RS11845 or HMPREF9551_RS13940 | -
MDOCPPT: ATP:5-methyldeoxycytidine-5-phosphate phosphotransferase | ATP + Deoxy-5-methylcytidylate ⇌ 5-Methyldeoxycytidine diphosphate + ADP | cytosol | - | WP_000224573.1 | -
MSALDOR: 3-Methylsalicylaldehyde: NAD+ Oxidoreductase | H2O + 2-Hydroxy-3-methylbenzaldehyde + NAD+ ⇌ 3-Methylsalicylate + 2 H+ + NADH | cytosol | - | WP_000799956.1 or HMPREF9551_RS18480 | -
NPTHALDOR: 1-Naphthaldehyde: NAD+ Oxidoreductase | 1-Naphthaldehyde + H2O + NAD+ ⇌ alpha-Naphthoic acid + 2 H+ + NADH | cytosol | - | WP_000799956.1 or HMPREF9551_RS18480 | -
NPTHLTOR: 2-Naphthaldehyde: NAD+ Oxidoreductase | 2-Naphthaldehyde + H2O + NAD+ ⇌ beta-Naphthoic acid + 2 H+ + NADH | cytosol | - | WP_000799956.1 or HMPREF9551_RS18480 | -
PCNH: Penicillin hydrolase | H2O + Penicillin ⇌ H+ + Penicilloic acid | cytosol | - | HMPREF9551_RS07420 | -
PENTAMH: Pentanamide amidohydrolase | H2O + Pentanamide ⇌ Valeric Acid + Ammonium | cytosol | - | WP_000912724.1 | -
PNCLNH: Penicillin G Hydrolase | H2O + Penicillin G → Benzylpenicilloic acid + H+ | cytosol | - | HMPREF9551_RS07420 | -
PPDMCOR: 2-phenyl-1,3-propanediol monocarbamate:NAD+ oxidoreductase | 2-Phenyl-1,3-propanediol monocarbamate + NAD+ ⇌ 3-Carbamoyl-2-phenylpropionaldehyde + H+ + NADH | cytosol | - | WP_000741518.1 or WP_000737348.1 or HMPREF9551_RS06720 or HMPREF9551_RS10540 or HMPREF9551_RS22900 or HMPREF9551_RS06835 or HMPREF9551_RS21905 | -
TCLPOR: trans-3-Chloro-2-propene-1-ol:NAD+ oxidoreductase | NAD+ + trans-3-Chloro-2-propene-1-ol ⇌ H+ + NADH + trans-3-Chloroallyl aldehyde | cytosol | - | HMPREF9551_RS06835 or HMPREF9551_RS22900 or WP_000737348.1 or HMPREF9551_RS10540 or HMPREF9551_RS06720 or WP_000741518.1 or HMPREF9551_RS21905 | -
TIMNPOR: 6-thioinosine 5-monophosphate:NAD+ oxidoreductase | 6-Thioinosine 5-monophosphate + H2O + NAD+ ⇌ 6-Thioxanthine 5-monophosphate + H+ + NADH | cytosol | - | WP_001299507.1 | -
VMCNPT: ATP:viomycin O-phosphotransferase | ATP + Viomycin ⇌ ADP + H+ + O-Phosphoviomycin | cytosol | - | HMPREF9551_RS22260 or WP_000002907.1 | -

Genes: WP_001283490.1, HMPREF9551_RS15325, HMPREF9551_RS21905, WP_000741518.1, HMPREF9551_RS06720, WP_000737348.1, HMPREF9551_RS10540, HMPREF9551_RS22900, HMPREF9551_RS06835, WP_000799956.1, HMPREF9551_RS18480, HMPREF9551_RS18170, WP_001094491.1, HMPREF9551_RS13035, WP_001264451.1, WP_000781202.1, HMPREF9551_RS13030, WP_001336442.1, HMPREF9551_RS22970, WP_000187925.1, HMPREF9551_RS18970, HMPREF9551_RS03495, WP_000281668.1, HMPREF9551_RS07420, HMPREF9551_RS16645, HMPREF9551_RS16590, WP_001173673.1, WP_000808393.1, HMPREF9551_RS11100, HMPREF9551_RS15540, WP_000334216.1, HMPREF9551_RS14740, WP_000529576.1, HMPREF9551_RS12555, HMPREF9551_RS19325, WP_001013499.1, HMPREF9551_RS11845, HMPREF9551_RS13940, WP_000224573.1, WP_000912724.1, WP_001299507.1, HMPREF9551_RS22260, WP_000002907.1